Pathway: Tyrosine metabolism - Sinorhizobium meliloti Rm41
KEGG pathway smi00350
Organism: Sinorhizobium meliloti Rm41 (Prokaryotes > Bacteria > Alphaproteobacteria > Sinorhizobium)
Derived from the reference map by orthology, which does not show that the pathway is active here.
Class: Metabolism > Amino acid metabolism

Tyrosine degradation, tyrosine => homogentisate (module M00044, complete in this genome)
1. L-Tyrosine <=> 3-(4-Hydroxyphenyl)pyruvate. L-Tyrosine + 2-Oxoglutarate <=> 3-(4-Hydroxyphenyl)pyruvate + L-Glutamate (R00734, EC 2.6.1.1, 2.6.1.57, 2.6.1.9). Catalysed by aspartate aminotransferase: aatA (BN406_02175), aatB (BN406_03087), aatB (BN406_03964); histidinol-phosphate aminotransferase: BN406_00708, hisC1 (BN406_02520), hisC2 (BN406_03069), hisC3 (BN406_03628); aromatic-amino-acid transaminase: tatA3 (BN406_03438).
2. 3-(4-Hydroxyphenyl)pyruvate => Homogentisate. 3-(4-Hydroxyphenyl)pyruvate + Oxygen <=> Homogentisate + CO2 (R02521, EC 1.13.11.27). Catalysed by 4-hydroxyphenylpyruvate dioxygenase: vllY (BN406_02799).
3. Homogentisate => 4-Maleylacetoacetate. Homogentisate + Oxygen <=> 4-Maleylacetoacetate (R02519, EC 1.13.11.5). Catalysed by homogentisate 1,2-dioxygenase: hmgA (BN406_02796).
4. 4-Maleylacetoacetate <=> 4-Fumarylacetoacetate (R03181, EC 5.2.1.2). Catalysed by maleylacetoacetate isomerase: maiA (BN406_02794).
5. 4-Fumarylacetoacetate => Acetoacetate + Fumarate. Acetoacetate + Fumarate <=> 4-Fumarylacetoacetate + H2O (R01364, EC 3.7.1.2). Catalysed by fumarylacetoacetate (FAA) hydrolase: BN406_02795.

Further reactions
3-Fumarylpyruvate => Pyruvate + Fumarate. 3-Fumarylpyruvate + H2O <=> Fumarate + Pyruvate (R01085, EC 3.7.1.20). Catalysed by fumarylpyruvate hydrolase: BN406_01639.
4-Hydroxyphenylacetaldehyde => 4-Hydroxyphenylethanol. 4-Hydroxyphenylethanol + NAD+ <=> 4-Hydroxyphenylacetaldehyde + NADH + H+ (R04304, EC 1.1.1.90). Catalysed by aryl-alcohol dehydrogenase: xylB (BN406_03726).
2,4-Dihydroxyhept-2-enedioate => Succinate semialdehyde. Succinate semialdehyde + Pyruvate <=> 2,4-Dihydroxyhept-2-enedioate (R01647, EC 4.1.2.52). Catalysed by 4-hydroxy-2-oxoheptanedioate aldolase: BN406_03151.
Succinate semialdehyde => Succinate. Succinate semialdehyde + NAD+ + H2O <=> Succinate + NADH + H+ (R00713, EC 1.2.1.16). Catalysed by succinate-semialdehyde dehydrogenase / glutarate-semialdehyde dehydrogenase: gabD (BN406_03150), gabD1 (BN406_04033), gabD3 (BN406_04224), gabD5 (BN406_04759), gabD7 (BN406_04937), gabD1 (BN406_05807), BN406_06294, gabD (BN406_06688).
Succinate semialdehyde => Succinate. Succinate semialdehyde + NADP+ + H2O <=> Succinate + NADPH + H+ (R00714, EC 1.2.1.16, 1.2.1.79). Catalysed by succinate-semialdehyde dehydrogenase / glutarate-semialdehyde dehydrogenase: gabD, gabD1, gabD3, gabD5, gabD7, BN406_06294.
3,4-Dihydroxyphenylethyleneglycol <=> 3,4-Dihydroxymandelaldehyde. 3,4-Dihydroxyphenylethyleneglycol + NAD+ <=> 3,4-Dihydroxymandelaldehyde + NADH + H+ (R04880, EC 1.1.1.1). Catalysed by alcohol dehydrogenase: BN406_00627; S-(hydroxymethyl)glutathione dehydrogenase / alcohol dehydrogenase: adhI (BN406_01125), adhI (BN406_06487); alcohol dehydrogenase, propanol-preferring: BN406_00627, adhA1 (BN406_04098), adhA3 (BN406_04429).

Modules complete in this genome
Tyrosine degradation, tyrosine => homogentisate (M00044)
